# Cardiolipin Biosynthesis CL(16:0/i-17:0/21:0/21:0) (SMP0208795)

Organism: Homo sapiens
Category: Metabolite Pathway / Metabolic

## Summary
Cardiolipin (CL) is an important component of the inner mitochondrial membrane where it constitutes about 20% of the total lipid composition. It is essential for the optimal function of numerous enzymes that are involved in mitochondrial energy metabolism (Wikipedia). Cardiolipin biosynthesis occurs mainly in the mitochondria, but there also exists an alternative synthesis route for CDP-diacylglycerol that takes place in the endoplasmic reticulum. This second route may supplement this pathway. All membrane-localized enzymes are coloured dark green in the image. First, dihydroxyacetone phosphate (or glycerone phosphate) from glycolysis is used by the cytosolic enzyme glycerol-3-phosphate dehydrogenase [NAD(+)] to synthesize sn-glycerol 3-phosphate. Second, the mitochondrial outer membrane enzyme glycerol-3-phosphate acyltransferase esterifies an acyl-group to the sn-1 position of sn-glycerol 3-phosphate to form 1-acyl-sn-glycerol 3-phosphate (lysophosphatidic acid or LPA). Third, the enzyme 1-acyl-sn-glycerol-3-phosphate acyltransferase converts LPA into phosphatidic acid (PA or 1,2-diacyl-sn-glycerol 3-phosphate) by esterifying an acyl-group to the sn-2 position of the glycerol backbone. PA is then transferred to the inner mitochondrial membrane to continue cardiolipin synthesis. Fourth, magnesium-dependent phosphatidate cytidylyltransferase catalyzes the conversion of PA into CDP-diacylglycerol. Fifth, CDP-diacylglycerol--glycerol-3-phosphate 3-phosphatidyltransferase synthesizes phosphatidylglycerophosphate (PGP). Sixth, phosphatidylglycerophosphatase and protein-tyrosine phosphatase dephosphorylates PGP to form phosphatidylglycerol (PG). Last, cardiolipin synthase catalyzes the synthesis of cardiolipin by transferring a phosphatidyl group from a second CDP-diacylglycerol to PG. It requires a divalent metal cation cofactor.

## References
PMID 16678169, PMID 21173190, PMID 22409430, PMID 16460752, PMID 24549054, PMID 7772607, PMID 14702039, PMID 17974005